Pathway: Ribosome - Cutibacterium acnes 6609
KEGG pathway pcn03010
Organism: Cutibacterium acnes 6609 (Prokaryotes > Bacteria > Actinomycetota > Cutibacterium)
The steps and any description are KEGG's general ones. This genome's genes are matched to them by orthology.
Class: Genetic Information Processing > Translation

Genes
* TIB1ST10_r12078: 16S ribosomal RNA [K01977]
* TIB1ST10_r12080: 16S ribosomal RNA [K01977]
* TIB1ST10_r12082: 16S ribosomal RNA [K01977]
* TIB1ST10_r12084: 23S ribosomal RNA [K01980]
* TIB1ST10_r12086: 23S ribosomal RNA [K01980]
* TIB1ST10_r12088: 23S ribosomal RNA [K01980]
* TIB1ST10_r12072: 5S ribosomal RNA [K01985]
* TIB1ST10_r12074: 5S ribosomal RNA [K01985]
* TIB1ST10_r12076: 5S ribosomal RNA [K01985]
* rpsA (TIB1ST10_04020): 30S ribosomal protein S1 [K02945]
* rpsB (TIB1ST10_07820): 30S ribosomal protein S2 [K02967]
* rpsC (TIB1ST10_09500): 30S ribosomal protein S3 [K02982]
* rpsD (TIB1ST10_09365): 30S ribosomal protein S4 [K02986]
* rpsE (TIB1ST10_09445): 30S ribosomal protein S5 [K02988]
* rpsF (TIB1ST10_11370): 30S ribosomal protein S6 [K02990]
* TIB1ST10_09590: ribosomal protein S7 [K02992]
* rpsH (TIB1ST10_09460): 30S ribosomal protein S8 [K02994]
* rpsI (TIB1ST10_09250): 30S ribosomal protein S9 [K02996]
* rpsJ (TIB1ST10_09535): 30S ribosomal protein S10 [K02946]
* TIB1ST10_09370: 30S ribosomal protein S11 [K02948]
* rpsL (TIB1ST10_09595): 30S ribosomal protein S12 [K02950]
* rpsM (TIB1ST10_09375): 30S ribosomal protein S13 [K02952]
* TIB1ST10_09465: ribosomal protein S14p/S29e [K02954]
* rpsN (TIB1ST10_10985): 30S ribosomal protein S14 [K02954]
* TIB1ST10_07580: ribosomal protein S15 [K02956]
* TIB1ST10_07410: ribosomal protein S16 [K02959]
* TIB1ST10_09485: 30S ribosomal protein S17 [K02961]
* rpsR (TIB1ST10_11360): 30S ribosomal protein S18 [K02963]
* rpsS (TIB1ST10_09510): 30S ribosomal protein S19 [K02965]
* TIB1ST10_04630: ribosomal protein S20 [K02968]
* TIB1ST10_09640: 50S ribosomal protein L1 [K02863]
* rplB (TIB1ST10_09515): 50S ribosomal protein L2 [K02886]
* TIB1ST10_09530: 50S ribosomal protein L3 [K02906]
* TIB1ST10_09525: 50S ribosomal protein L4 [K02926]
* rplE (TIB1ST10_09470): 50S ribosomal protein L5 [K02931]
* TIB1ST10_09455: ribosomal protein L6 [K02933]
* TIB1ST10_11355: ribosomal protein L9 [K02939]
* rplJ (TIB1ST10_09635): 50S ribosomal protein L10 [K02864]
* TIB1ST10_09645: ribosomal protein L11 [K02867]
* rplL (TIB1ST10_09630): 50S ribosomal protein L7/L12 [K02935]
* rplM (TIB1ST10_09255): 50S ribosomal protein L13 [K02871]
* TIB1ST10_09480: ribosomal protein L14 [K02874]
* TIB1ST10_09435: ribosomal protein L15 [K02876]
* TIB1ST10_09495: ribosomal protein L16 [K02878]
* TIB1ST10_09355: 50S ribosomal protein L17 [K02879]
* TIB1ST10_09450: ribosomal protein L18 [K02881]
* TIB1ST10_07370: ribosomal protein L19 [K02884]
* TIB1ST10_07260: 50S ribosomal protein L20 [K02887]
* TIB1ST10_04270: 50S ribosomal protein L21 [K02888]
* rplV (TIB1ST10_09505): 50S ribosomal protein L22 [K02890]
* rplW (TIB1ST10_09520): 50S ribosomal protein L23 [K02892]
* rplX (TIB1ST10_09475): 50S ribosomal protein L24 [K02895]
* TIB1ST10_02755: ribosomal L25P family protein [K02897]
* rpmA (TIB1ST10_04275): 50S ribosomal protein L27 [K02899]
* TIB1ST10_07545: ribosomal protein L28 [K02902]
* TIB1ST10_10975: ribosomal protein L28 [K02902]
* TIB1ST10_09490: ribosomal protein L29 [K02904]
* rpmD (TIB1ST10_09440): 50S ribosomal protein L30 [K02907]
* TIB1ST10_06425: ribosomal protein L31 [K02909]
* rpmE2 (TIB1ST10_10970): 50S ribosomal protein L31 type
* rpmF (TIB1ST10_07470): 50S ribosomal protein L32 [K02911]
* TIB1ST10_10990: ribosomal protein L32 [K02911]
* TIB1ST10_09680: ribosomal protein L33 [K02913]
* rpmG (TIB1ST10_10980): 50S ribosomal protein L33 [K02913]
* TIB1ST10_11975: ribosomal protein L34 [K02914]
* rpmI (TIB1ST10_07265): 50S ribosomal protein L35 [K02916]
* rpmJ (TIB1ST10_09385): 50S ribosomal protein L36 [K02919]
* rpmJ (TIB1ST10_10800): 50S ribosomal protein L36 [K02919]
